KBase model GCF_000311765.1: Pentose phosphate pathway
Organism: Gluconobacter oxydans H24
18 reactions and 20 genes.
The model file names no subsystems; reactions are grouped by the subsystem or pathway that their identifiers have in BiGG, VMH, KEGG or MetaCyc, so a group may be only a fragment of its pathway.

- NAD + beta-D-Glucose <=> NADH + H+ + Gluconolactone in the cytosol. beta-D-Glucose:NAD+ 1-oxoreductase (EC 1.1.1.118, 1.1.1.47), encoded by B932_RS16410.
- NADP + beta-D-Glucose <=> NADPH + H+ + Gluconolactone in the cytosol. beta-D-Glucose:NADP+ 1-oxoreductase (EC 1.1.1.119, 1.1.1.47), encoded by B932_RS16410.
- H2O + Gluconolactone => H+ + GLCN in the cytosol. D-Glucono-1,5-lactone lactonohydrolase (EC 3.1.1.17), encoded by B932_RS07155 and B932_RS07260.
- FAD + H+ + GLCN <=> 2-Dehydro-D-gluconate + FADH2 in the cytosol. D-Gluconate:(acceptor) 2-oxidoreductase (EC 1.1.99.3), encoded by B932_RS04220 or B932_RS04215 or B932_RS04225.
- ATP + GLCN <=> ADP + H+ + 6-Phospho-D-gluconate in the cytosol. ATP:D-Gluconate 6-phosphotransferase (EC 2.7.1.12), encoded by B932_RS01530.
- 6-Phospho-D-gluconate => H2O + 2-Keto-3-deoxy-6-phosphogluconate in the cytosol. 6-Phospho-D-gluconate hydro-lyase(2-dehydro-3-deoxy-6-phospho-D-gluconate-forming) (EC 4.2.1.12), encoded by B932_RS09110.
- 2-Keto-3-deoxy-6-phosphogluconate <=> Pyruvate + Glyceraldehyde3-phosphate in the cytosol. 2-dehydro-3-deoxy-D-gluconate-6-phosphate D-glyceraldehyde-3-phosphate-lyase (EC 4.1.2.-, 4.1.2.14), encoded by B932_RS09115.
- Glyceraldehyde3-phosphate + Sedoheptulose7-phosphate <=> D-fructose-6-phosphate + D-Erythrose4-phosphate in the cytosol. sedoheptulose-7-phosphate:D-glyceraldehyde-3-phosphate glyceronetransferase (EC 2.2.1.2), encoded by B932_RS01555.
- Glyceraldehyde3-phosphate + Sedoheptulose7-phosphate <=> ribose-5-phosphate + D-Xylulose5-phosphate in the cytosol. Sedoheptulose-7-phosphate:D-glyceraldehyde-3-phosphate glycolaldehyde transferase (EC 2.2.1.1), encoded by B932_RS01560.
- ribose-5-phosphate <=> D-Ribulose5-phosphate in the cytosol. D-ribose-5-phosphate aldose-ketose-isomerase (EC 5.3.1.6), encoded by B932_RS01535 or B932_RS14000.
- D-Ribulose5-phosphate <=> D-Xylulose5-phosphate in the cytosol. D-Ribulose-5-phosphate 3-epimerase (EC 5.1.3.1), encoded by B932_RS07140.
- Phosphate + D-Xylulose5-phosphate => H2O + Glyceraldehyde3-phosphate + Acetylphosphate in the cytosol. D-Xylulose 5-phosphate D-glyceraldehyde-3-phosphate-lyase (adding phosphate; acetyl-phosphate-forming) (EC 4.1.2.22, 4.1.2.9), encoded by B932_RS14245.
- ATP + D-Ribose <=> ADP + H+ + ribose-5-phosphate in the cytosol. ATP:D-ribose 5-phosphotransferase (EC 2.7.1.15), encoded by B932_RS15940.
- ATP + ribose-5-phosphate <=> AMP + H+ + PRPP in the cytosol. ATP:D-ribose-5-phosphate diphosphotransferase (EC 2.7.6.1), encoded by B932_RS05625.
- NADP + 6-Phospho-D-gluconate => NADPH + CO2 + D-Ribulose5-phosphate in the cytosol. 6-Phospho-D-gluconate:NADP+ 2-oxidoreductase (decarboxylating) (EC 1.1.1.351, 1.1.1.44), encoded by B932_RS01550.
- ADP + H+ + deoxyribose-5-phosphate <=> ATP + Thyminose in the cytosol. Deoxyribokinase (EC 2.7.1.15), encoded by B932_RS15940.
- NADP + beta-D-Glucose 6-phosphate <=> NADPH + H+ + 6-phospho-D-glucono-1-5-lactone in the cytosol. beta-D-Glucose-6-phosphate:NADP+ 1-oxoreductase (EC 1.1.1.49), encoded by B932_RS10970.
- H2O + 6-phospho-D-glucono-1-5-lactone => H+ + 6-Phospho-D-gluconate in the cytosol. 6-Phospho-D-glucono-1,5-lactone lactonohydrolase (EC 3.1.1.31), encoded by B932_RS01540.